Folate Metabolism in Acidaminococcus fermentans DSM 20731
Subsystem of EMBL GEMs Acidaminococcus fermentans DSM 20731, a genome-scale metabolic model of Acidaminococcus fermentans DSM 20731. It holds 12 reactions and 8 genes.
The model file names no subsystems; reactions are grouped by the subsystem or pathway that their identifiers have in BiGG, VMH, KEGG or MetaCyc, so a group may be only a fragment of its pathway.

1. Alkaline phosphatase  Dihydroneopterin (AKP1), EC 3.1.3.1
   2-Amino-4-hydroxy-6-(erythro-1,2,3-trihydroxypropyl)dihydropteridine triphosphate + 3 H2O => Dihydroneopterin + 2 H+ + 3 Phosphate  (cytosol)
   Genes: ACFER_RS09640 [WP_012939216_1]

2. Formimidoyltransferase cyclodeaminase reversible (FTCD), EC 4.3.1.4
   2 H+ + 5forthf c => 5,10-Methenyltetrahydrofolate + Ammonium  (cytosol)

3. Methenyltetrahydrofolate cyclohydrolase (MTHFC), EC 3.5.4.9
   H2O + 5,10-Methenyltetrahydrofolate <=> 10-Formyltetrahydrofolate + H+  (cytosol)
   Genes: ACFER_RS00645 [WP_012937520_1] or ACFER_RS01240 [WP_012937634_1] or ACFER_RS01245 [WP_012937635_1]

4. Methylenetetrahydrofolate dehydrogenase (NADP) (MTHFD), EC 1.5.1.5
   5,10-Methylenetetrahydrofolate + NADP+ <=> 5,10-Methenyltetrahydrofolate + NADPH  (cytosol)
   Genes: ACFER_RS00645 [WP_012937520_1]

5. Glycolaldehyde dehydrogenase (GCALDD), EC 1.2.1.21
   Glycolaldehyde + H2O + NAD+ => Glycolate + 2 H+ + NADH  (cytosol)

6. Formimidoyltransferase cyclodeaminase (GLUFORT), EC 4.3.1.4
   L-Glutamate + 5forthf c <=> H+ + 5,6,7,8-Tetrahydrofolate + N-Formimidoyl-L-glutamate  (cytosol)
   Genes: ftcD [WP_012937633_1]

7. Formate-tetrahydrofolate ligase (FTHFLi), EC 6.3.4.3
   ATP + Formate + 5,6,7,8-Tetrahydrofolate => 10-Formyltetrahydrofolate + ADP + Phosphate  (cytosol)
   Genes: ACFER_RS00645 [WP_012937520_1] or ACFER_RS01240 [WP_012937634_1]

8. 2-amino-4-hydroxy-6-hydroxymethyldihydropteridine diphosphokinase (HPPK)
   ATP + 2 Amino 4 hydroxy 6 hydroxymethyl 7 8 dihydropteridine => AMP + H+ + 2 Amino 4 hydroxy 6 hydroxymethyl 7 8 dihydropteridine diphosphate  (cytosol)
   Genes: folK [WP_012938572_1]

9. Dihydropteroate synthase (FOLD3), EC 2.5.1.15
   4-Aminobenzoate + 2 Amino 4 hydroxy 6 hydroxymethyl 7 8 dihydropteridine diphosphate => Dihydropteroate + Diphosphate  (cytosol)
   Genes: folP [WP_012938573_1]

10. Methylenetetrahydrofolate dehydrogenase  NAD (MTHFD2i), EC 1.5.1.15
   5,10-Methylenetetrahydrofolate + NAD+ => 5,10-Methenyltetrahydrofolate + NADH  (cytosol)
   Genes: ACFER_RS00645 [WP_012937520_1]

11. 5,10-methylenetetrahydrofolate reductase (NADH) (MTHFR2), EC 1.5.1.20
   2 H+ + 5,10-Methylenetetrahydrofolate + NADH => 5-Methyltetrahydrofolate + NAD+  (cytosol)
   Genes: ACFER_RS09470 [WP_012939189_1]

12. 5 10 methylenetetrahydrofolatereductase  NADPH (MTHFR3), EC 1.5.1.20
   2 H+ + 5,10-Methylenetetrahydrofolate + NADPH => 5-Methyltetrahydrofolate + NADP+  (cytosol)
   Genes: ACFER_RS09470 [WP_012939189_1]

Genes: ACFER_RS09640, folP, ACFER_RS00645, ACFER_RS01240, ftcD, folK, ACFER_RS01245, ACFER_RS09470